Transfer of Acyls to COA for transport and biosynthesis in an organism or community that the file does not name
Subsystem of Result_A_niger_iMA871 (ankueken/SCC), a genome-scale metabolic model of an organism or community that the file does not name. It holds 21 reactions and 2 genes.

- Hexadecenoate + CoA + ATP -> Pyrophosphate + AMP + Hexadecenoyl-CoA. Acyl-CoA synthetase, encoded by g188673.
- Heptadecanoate + CoA + ATP -> Pyrophosphate + Heptadecanoyl-CoA + AMP. Acyl-CoA synthetase, encoded by g188673.
- Hexadecadienoate + CoA + ATP -> Pyrophosphate + AMP + Hexadecadienoyl-CoA. Acyl-CoA synthetase, encoded by g188673.
- Octadecanoate + CoA + ATP -> Pyrophosphate + Octadecanoyl-CoA + AMP. Acyl-CoA synthetase, encoded by g188673.
- Heptadecenoate + CoA + ATP -> Pyrophosphate + Heptadecenoyl-CoA + AMP. Acyl-CoA synthetase, encoded by g188673.
- Octadecadienoate + CoA + ATP -> Pyrophosphate + Octadecadienoyl-CoA + AMP. Acyl-CoA synthetase, encoded by g188673.
- Octadecenoate + CoA + ATP -> Pyrophosphate + AMP + Octadecenoyl-CoA. Acyl-CoA synthetase, encoded by g188673.
- Nonadecanoate + CoA + ATP -> Nonadecanoyl-CoA + Pyrophosphate + AMP. Acyl-CoA synthetase, encoded by g188673.
- Octadecatrienoate + CoA + ATP -> Pyrophosphate + AMP + Octadecatrienoyl-CoA. Acyl-CoA synthetase, encoded by g188673.
- Nonadecenoate + CoA + ATP -> Pyrophosphate + Nonadecenoyl-CoA + AMP. Acyl-CoA synthetase, encoded by g188673.
- CoA + ATP + Butanoate -> Pyrophosphate + AMP + Butanoyl-CoA. Acyl-CoA synthetase, encoded by g187366.
- CoA + ATP + Dodecanoate -> Dodecanoyl-CoA + Pyrophosphate + AMP. Acyl-CoA synthetase, encoded by g187366 or g188673.
- CoA + ATP + Decanoate -> Pyrophosphate + Decanoyl-CoA + AMP. Acyl-CoA synthetase, encoded by g187366.
- CoA + ATP + Octanoate -> Pyrophosphate + AMP + Octanoyl-CoA. Acyl-CoA synthetase, encoded by g187366.
- CoA + ATP + Hexanoate -> Pyrophosphate + Hexanoyl-CoA + AMP. Acyl-CoA synthetase, encoded by g187366.
- Hexadecanoate + CoA + ATP -> Pyrophosphate + AMP + Hexadecanoyl-CoA. Acyl-CoA synthetase, encoded by g188673.
- Pentadecanoate + CoA + ATP -> Pyrophosphate + Pentadecanoyl-CoA + AMP. Acyl-CoA synthetase, encoded by g187366 or g188673.
- CoA + ATP + Tetradecenoate -> Pyrophosphate + AMP + Tetradecenoyl-CoA. Acyl-CoA synthetase, encoded by g187366 or g188673.
- CoA + ATP + Tetradecanoate -> Pyrophosphate + Tetradecanoyl-CoA + AMP. Acyl-CoA synthetase, encoded by g187366 or g188673.
- Eicosanoate + CoA + ATP -> Pyrophosphate + AMP + Eicosanoyl-CoA. Acyl-CoA synthetase, encoded by g188673.
- Nonadecadienoate + CoA + ATP -> Pyrophosphate + Nonadecadienoyl-CoA + AMP. Acyl-CoA synthetase, encoded by g188673.